iRM588 (opencobra/m_model_collection), a genome-scale metabolic model of Geobacter sulfurreducens PCA: subsystems with one or two reactions
The model file names no subsystems; reactions are grouped by the subsystem or pathway that their identifiers have in BiGG, VMH, KEGG or MetaCyc, so a group may be only a fragment of its pathway.

Membrane Lipid Metabolism
1. Acetyl-CoA carboxylase (ACCOAC), EC 6.4.1.2
   accoa + atp + hco3 → malcoa + h + adp + pi  (cytoplasm)
   Genes: GSU1402 or GSU2370 or GSU2020 or GSU2019

Murein Biosynthesis
1. N-Acetylneuraminate pyruvate-lyase (ACNPLYS), EC 2.5.1.56
   h2o + acmana + pep → pi + acnam  (cytoplasm)
   Genes: GSU1970

Nucleotide Metabolism
1. Adenylate kinase (Inorganic triphosphate) (ADK2), EC 2.7.4.3
   pppi + amp ⇌ ppi + adp  (cytoplasm)
   Genes: GSU2836
2. CTP synthase  NH3 (CTPS1), EC 6.3.4.2
   utp + nh3 + atp → pi + ctp + h + adp  (cytoplasm)
   Genes: GSU1895

Cell Wall/Membrane/Envelope Metabolism
1. Diacylglycerol kinase (DAGK)
   12dgr + atp → h + adp + 12dag3p  (cytoplasm)
   Genes: GSU2283
2. 1-acylglycerol-3-phosphate O-acyltransferase (AGPAT)
   coa + 12dag3p → acoa + 1ag3p  (cytoplasm)
   Genes: GSU3116 or GSU2072

Methionine and cysteine metabolism
1. AHC
   h2o + ahcys ⇌ hcys-L + adn  (cytoplasm)
   Genes: GSU1875

Thiamine metabolism
1. 4 amino 5 hydroxymethyl 2 methylpyrimidine synthetase (AHMMPS)
   h2o + air → gcald + pi + 0.5 o2 + 4ahmmp  (cytoplasm)
   Genes: GSU3005 or GSU0604

Peptidoglycan biosynthesis
1. N-acetylmuramoyl-L-alanine amidase (AMAA), EC 3.5.1.28
   acmama + h2o → acmam + ala-L  (cytoplasm)
   Genes: GSU1821
2. GLNSP3, EC 6.3.1.2
   nh3 + uaagmda + atp → pi + adp + uaagtmda  (cytoplasm)
   Genes: GSU1835

Biomass and maintenance functions
1. ATP maintenance requirement (ATPM), EC 3.6.1.15, 3.6.1.3, 3.6.1.5
   h2o + atp → pi + h + adp  (cytoplasm)

Respiration
1. ATPS4
   pi [cytoplasm] + adp [cytoplasm] + 4 h [extracellular] → h2o [cytoplasm] + 3 h [cytoplasm] + atp [cytoplasm]
   Genes: GSU0108 or GSU0109 or GSU0110 or GSU0111 or GSU0112 or GSU0113 or GSU0114 or GSU0333 or GSU0334

Oxidative Phosphorylation
1. Calcium transport via ABC system (CA2abc), EC 3.6.3, 3.6.3.8
   h2o [cytoplasm] + ca2 [extracellular] + atp [cytoplasm] → pi [cytoplasm] + h [cytoplasm] + adp [cytoplasm] + ca2 [cytoplasm]
   Genes: GSU2351
2. Thioredoxin reductase (NADPH) (TRDR), EC 1.6.4.5, 1.8.1.9
   nadph + h + trdox → trdrd + nadp  (cytoplasm)
   Genes: GSU0488

Riboflavin metabolism
1. GTP cyclohydrolase II (GTPCII)
   3 h2o + gtp → ppi + 2 h + for + 25dhpp  (cytoplasm)
   Genes: GSU1690
2. Diaminohydroxyphosphoribosylaminopyrimidine deaminase (DHPPDA)
   h2o + 25dhpp → nh3 + 5apru  (cytoplasm)
   Genes: GSU1688

Methane metabolism
1. Formate dehydrogenase (FDH), EC 1.2.1.2
   nad + for → co2 + nadh  (cytoplasm)
   Genes: GSU0777 or GSU0778 or GSU0779 or GSU0780 or GSU0880

Metal Respiration
1. Fe (III) Reductase: G sulfurreducens (FERCYT)
   focytc [cytoplasm] + fe3 [extracellular] → fe2 [extracellular] + ficytc [cytoplasm]

TCA cycle
1. FRD5, EC 1.3.99.1
   mqn7 + succ ⇌ fum + mql7  (cytoplasm)
   Genes: GSU1176 or GSU1177 or GSU1178
2. Pyruvate carboxylase (PC), EC 6.4.1.1
   pyr + atp + hco3 → adp + pi + h + oaa  (cytoplasm)
   Genes: GSU2428

Cholesterol metabolism
1. Farnesyltranstransferase (FRTT), EC 2.5.1.29
   frdp + ipdp → ppi + ggdp  (cytoplasm)
   Genes: GSU1317

Carbohydrates and related molecules
1. Glucose 1 dehydrogenase  NAD (G1Dx), EC 1.1.1.118, 1.1.1.121
   glc-D + nad → h + nadh + g15lac  (cytoplasm)
   Genes: GSU0696

Glycerophospholipid metabolism
1. Glycerol-3-phosphate dehydrogenase (NAD) (G3PD1), EC 1.1.1.8, 1.1.1.94
   glyc3p + nad → h + nadh + dhap  (cytoplasm)
   Genes: GSU0006
2. Glycerol 3 phosphate dehydrogenase  menaquinone 7 (G3PD4)
   glyc3p + mqn7 → mql7 + dhap  (cytoplasm)
   Genes: GSU2761

Galactose metabolism
1. Galactose 1 phosphate uridylyltransferase (GALT), EC 2.7.7.10, 2.7.7.64
   utp + gal1p + h ⇌ ppi + udpgal  (cytoplasm)
   Genes: GSU3256
2. GALU
   utp + h + g1p ⇌ ppi + udpg  (cytoplasm)
   Genes: GSU0859

Glycine, serine and threonine metabolism
1. Glycine-cleavage complex (GCCa), EC 1.4.4.2
   h + lpro + gly → co2 + alpro  (cytoplasm)
   Genes: GSU0376 or GSU0377 or GSU0378 or GSU2018 or GSU0377 or GSU0378

One carbon pool by folate
1. Glycine cleavage complex (GCCb), EC 2.1.2.10
   thf + alpro → mlthf + dhlpro + nh4  (cytoplasm)
   Genes: GSU0375

tRNA charging
1. Glutaminyl-tRNA synthetase (GLNTRS), EC 6.1.1.18
   trnagln + atp + gln-L → ppi + glntrna + h + amp  (cytoplasm)
   Genes: GSU3366

Glycine, serine, alanine, and threonine metabolism
1. GLYD
   h + nadh + hpyr ⇌ nad + glyc-R  (cytoplasm)
   Genes: GSU1672

Butanoate metabolism
1. HCO3 equilibration reaction (HCO3E), EC 4.2.1.1
   h2o + co2 ⇌ h + hco3  (cytoplasm)
   Genes: GSU0067 or GSU2307

Teichoic acid biosynthesis
1. Trans-hexaprenyltranstransferase (HEXTT), EC 2.5.1.-
   hexdp + ipdp → ppi + hepdp  (cytoplasm)
   Genes: GSU1317

Amino acids and related molecules
1. 3 hydroxyisobutyrate dehydrogenase (HIBD)
   3hmp + nad → 2mop + h + nadh  (cytoplasm)
   Genes: GSU1451 or GSU1372

Ubiquinone and other terpenoid-quinone biosynthesis
1. ICHORSi
   chor → ichor  (cytoplasm)

Transport, Vacuolar
1. L isoleucine transport in via proton antiport  vacuolar (ILEt6)
   ile-L [extracellular] + h [extracellular] ⇌ ile-L [cytoplasm] + h [cytoplasm]
   Genes: GSU0768
2. L leucine transport in via proton antiport  vacuolar (LEUt6)
   h [extracellular] + leu-L [extracellular] ⇌ leu-L [cytoplasm] + h [cytoplasm]
   Genes: GSU0768

Methylglyoxal Metabolism
1. Lactoylglutathione lyase (LGTHL), EC 4.4.1.5
   gthrd + mthgxl → lgt-S  (cytoplasm)
   Genes: GSU3303

Fructose and mannose metabolism
1. Mannose-1-phosphate guanylyltransferase (MAN1PT1)
   h + man1p + gtp → ppi + gdpman  (cytoplasm)
   Genes: GSU1202 or GSU2364 or GSU3254
2. L-sorbosone dehydrogenase (SBDH)
   sbt6p + nadp → nadph + h + srb1p  (cytoplasm)
   Genes: GSU0193

Polyprenyl Metabolism
1. 2C-methyl-D-erythritol 2,4 cyclodiphosphate dehydratase (MECDPDH)
   2mecdp + nadh → h2o + nad + h2mb4p  (cytoplasm)
2. Undecaprenyl-diphosphate synthase (UDPDPS)
   decdp + ipdp → ppi + udcpdp  (cytoplasm)
   Genes: GSU1917

Nitrogen metabolism
1. Nitrite reductase (NADPH) (NTRIRy), EC 1.7.1.4
   3 nadph + 4 h + no2 → h2o + nh4oh + 3 nadp  (cytoplasm)
   Genes: GSU1237 or GSU3265

Valine, leucine and isoleucine degradation
1. 2-oxoisovalerate dehydrogenase (acylating; 3-methyl-2-oxobutanoate) (OIVD2), EC 1.2.1.25
   3mob + nad + coa → co2 + ibcoa + nadh  (cytoplasm)
2. 2-oxoisovalerate dehydrogenase (acylating; 3-methyl-2-oxopentanoate) (OIVD3), EC 1.2.1, 1.2.1.25
   nad + coa + 3mop → co2 + 2mbcoa + nadh  (cytoplasm)

Flavonoid, isoflavonoid, and polyphenol metabolism
1. OOR
   akg + coa + fdxo-4:2 → fdxr-4:2 + co2 + h + succoa  (cytoplasm)
   Genes: GSU1468 or GSU1469 or GSU1470

Cofactor biosynthesis: Vitamin B12
1. Precorrin-8X methylmutase (PC8XM), EC 5.4.99.61
   h + pre8 → hgbyr  (cytoplasm)
   Genes: GSU2999

CoA Catabolism
1. Hydrolase Class   RXN R02973 (PNTEH), EC 3.5.1.92
   h2o + ptth → cysam + pnto-R  (cytoplasm)
   Genes: GSU0448 or GSU2290

Phenylalanine, tyrosine and tryptophan biosynthesis
1. Phosphoribosylanthranilate isomerase (PRAI), EC 5.3.1.24
   pran ⇌ 2cpr5p  (cytoplasm)
   Genes: GSU2378

Tetrahydrobiopterin
1. 6-pyruvoyltetrahydropterin synthase (PTHPS), EC 4.2.3.12
   ahdt → 6pthp + pppi  (cytoplasm)
   Genes: GSU1720

COA SYNTHESIS
1. PTPAT
   h + atp + pan4p ⇌ ppi + dpcoa  (cytoplasm)
   Genes: GSU1243

Aromatic Compounds Degradation, Nicotinic acid pathway
1. Pyrazinamidase (PYRZAM), EC 3.5.1.107
   h2o + malm → male + nh4  (cytoplasm)
   Genes: GSU2290

Aminosugar metabolism
1. UDP-N-acetyl-D-glucosamine 2-epimerase (Hydrolysis) (UAG2EMA), EC 3.2.1.183, 5.1.3.14, 5.1.3.7
   h2o + uacgam ⇌ udp + acmana + h  (cytoplasm)
   Genes: GSU2243 or GSU2245

Nucleotide interconversion
1. URIDK1
   ump + atp → udp + adp  (cytoplasm)
   Genes: GSU1919
2. URIDK2
   dump + atp → dudp + adp  (cytoplasm)
   Genes: GSU1919